One subsystem of model (cdalldorf/coralme), a genome-scale metabolic model of Pseudomonas aeruginosa PAO1: 62 reactions and 111 genes.
The model file names no subsystems; reactions are grouped by the subsystem or pathway that their identifiers have in BiGG, VMH, KEGG or MetaCyc, so a group may be only a fragment of its pathway.

reaction | equation | compartment | EC | gene rule | PMID
Agmatine/putrescine antiporter (periplasm) | Agmatine [periplasm] + Putrescine [cytosol] ⇌ Agmatine [cytosol] + Putrescine [periplasm] | several | - | PA2079 | -
GLUt2rppirr | L-Glutamate [periplasm] + H+ [periplasm] → L-Glutamate [cytosol] + H+ [cytosol] | several | - | gltP [PA5479] | -
Glycine transport via ABC system | ATP [cytosol] + Glycine [periplasm] + H2O [cytosol] → ADP [cytosol] + Glycine [cytosol] + H+ [cytosol] + Phosphate [cytosol] | several | - | PA3858 | -
GLYCLTt4pprev | Glycolate [periplasm] + Sodium [periplasm] ⇌ Glycolate [cytosol] + Sodium [cytosol] | several | - | PA3234 | -
Hexadecanoate transport via proton symport | H+ [periplasm] + Hexadecanoate (n-C16:0) [periplasm] → H+ [cytosol] + Hexadecanoate (n-C16:0) [cytosol] | several | - | PA1288 | -
Octadecanoate transport via proton symport | H+ [periplasm] + Octadecanoate (n-C18:0) [periplasm] → H+ [cytosol] + Octadecanoate (n-C18:0) [cytosol] | several | - | PA2800 | -
Octadecenoate transport via proton symport | H+ [periplasm] + Octadecenoate (n-C18:1) [periplasm] → H+ [cytosol] + Octadecenoate (n-C18:1) [cytosol] | several | - | PA2800 | -
transport of malonate [extraorganism-cytosol](secondary symport) | Malonate [extracellular space] + Sodium [extracellular space] ⇌ Malonate [cytosol] + Sodium [cytosol] | several | - | PA0215 and PA0216 | -
D-mannitol transport via ABC system | ATP [cytosol] + H2O [cytosol] + D-Mannitol [extracellular space] → ADP [cytosol] + H+ [cytosol] + D-Mannitol [cytosol] + Phosphate [cytosol] | several | 3.6.3.- | PA2338 and PA2339 and PA2340 and PA2341 | -
rJB00232 | trans-4-Hydroxy-L-proline [extracellular space] + ATP [cytosol] + H2O [cytosol] ⇌ trans-4-Hydroxy-L-proline [cytosol] + ADP [cytosol] + H+ [cytosol] + Phosphate [cytosol] | several | 3.6.3.32 | PA5094 and PA5095 and PA5096 | -
Dipeptide transport via ABC system (ala-gly) | L-alanylglycine [extracellular space] + ATP [cytosol] + H2O [cytosol] → L-alanylglycine [cytosol] + ADP [cytosol] + H+ [cytosol] + Phosphate [cytosol] | several | 3.6.3.23, 3.A.1.5.- | PA4503 and PA4504 and PA4505 and PA4506 | -
Itaconate transport via proton symport | 2 H+ [extracellular space] + Itaconate [extracellular space] ⇌ 2 H+ [cytosol] + Itaconate [cytosol] | several | - | PA0884 and PA0885 and PA0886 | -
rJB00222 | ATP [cytosol] + H2O [cytosol] + D-Sorbitol [extracellular space] ⇌ ADP [cytosol] + H+ [cytosol] + Phosphate [cytosol] + Sorbitol [cytosol] | several | 3.6.3.- | PA2341 and PA2340 and PA2339 and PA2338 | -
Dipeptide transport via ABC system (gly-glu) | ATP [cytosol] + gly-glu-L [extracellular space] + H2O [cytosol] → ADP [cytosol] + gly-glu-L [cytosol] + H+ [cytosol] + Phosphate [cytosol] | several | - | PA4503 and PA4504 and PA4505 and PA4506 | -
Dipeptide transport via ABC system (gly-pro-L) | ATP [cytosol] + gly-pro-L [extracellular space] + H2O [cytosol] → ADP [cytosol] + gly-pro-L [cytosol] + H+ [cytosol] + Phosphate [cytosol] | several | 3.A.1.5.- | PA4503 and PA4504 and PA4505 and PA4506 | -
PQS release | 2-heptyl-3-hydroxy-4-quinolone [cytosol] ⇌ 2-heptyl-3-hydroxy-4-quinolone [extracellular space] | several | - | - | -
phosphonate transport via ABC system | ATP [cytosol] + H2O [cytosol] + Phosphonate [extracellular space] → ADP [cytosol] + H+ [cytosol] + Phosphate [cytosol] + Phosphonate [cytosol] | several | 2.7.8.37, 3.6.3.28 | (PA3314 and PA3313 and PA3315 and PA3316) or (PA3376 and PA3375) or (phnC [PA3384] and PA3383 and phnE [PA3382]) | -
MOPS transport via ABC system | ATP [cytosol] + H2O [cytosol] + MOPS [extracellular space] → ADP [cytosol] + H+ [cytosol] + MOPS [cytosol] + Phosphate [cytosol] | several | 3.6.3.- | (PA0184 and PA0185) or (PA2309 and PA2308 and PA2307) or (PA3447 and PA3448 and PA3449) or (PA3443 and PA3442) | -
Alginate production outer membrane protein | Acetylated Alginate [cytosol] ⇌ Acetylated Alginate [extracellular space] | several | - | algE [PA3544] | -
Gluconolactonase | Gluconolactone [extracellular space] + H2O [cytosol] ⇌ D-Gluconate [extracellular space] + H+ [cytosol] | several | - | ppgL [PA4204] or PA1293 | -
rJB00285 | cis-2-Decenoic acid [cytosol] → cis-2-Decenoic acid [extracellular space] | several | - | - | -
L-methionine R-oxide transport via ABC system | ATP [cytosol] + H2O [cytosol] + L-methionine - R-oxide [extracellular space] → ADP [cytosol] + H+ [cytosol] + L-methionine - R-oxide [cytosol] + Phosphate [cytosol] | several | - | PA2351 and PA2350 and PA2349 | -
rJB00237 | Citraconate [extracellular space] + Sodium [extracellular space] ⇌ Citraconate [cytosol] + Sodium [cytosol] | several | - | (PA0884 and PA0885 and PA0886) or (PA5169 and PA5168 and PA5167) | -
muconate transport in via proton symport | cis,cis-Muconate [extracellular space] + H+ [extracellular space] ⇌ Cis,cis-Muconate [cytosol] + H+ [cytosol] | several | - | mucK [PA1019] | -
THMtpp | H+ [periplasm] + Thiamin [periplasm] ⇌ H+ [cytosol] + Thiamin [cytosol] | several | - | PA0443 or PA0476 | -
THMPPtex | Thiamine diphosphate [extracellular space] ⇌ Thiamine diphosphate [cytosol] | several | - | - | -
NADH16pp_q9 | 4 H+ [cytosol] + NADH [cytosol] + Ubiquinone-9 [cytosol] → 3 H+ [periplasm] + NAD+ [cytosol] + Ubiquinol-9 [cytosol] | several | 1.6.5.3 | nuoA [PA2637] and nuoB [PA2638] and nuoD [PA2639] and nuoE [PA2640] and nuoF [PA2641] and nuoG [PA2642] and nuoH [PA2643] and nuoI [PA2644] and nuoJ [PA2645] and nuoK [PA2646] and nuoL [PA2647] and nuoM [PA2648] and nuoN [PA2649] | -
BTDD_SStex | (2S,3S)-Butane-2,3-diol [extracellular space] ⇌ (2S,3S)-Butane-2,3-diol [periplasm] | several | - | - | -
BTDDtpp_SS | (2S,3S)-Butane-2,3-diol [periplasm] ⇌ (2S,3S)-Butane-2,3-diol [cytosol] | several | - | - | -
BTDD_mesotex | Meso-2,3-Butanediol [extracellular space] ⇌ Meso-2,3-Butanediol [periplasm] | several | - | - | -
BTDDtpp_meso | Meso-2,3-Butanediol [periplasm] ⇌ Meso-2,3-Butanediol [cytosol] | several | - | - | -
Citrate-Mg2+:H+ symporter | Citrate [periplasm] + H+ [periplasm] + Magnesium [periplasm] → Citrate [cytosol] + H+ [cytosol] + Magnesium [cytosol] | several | - | PA5468 | -
L-asparagine transport in via proton symport | L-Asparagine [extracellular space] + H+ [extracellular space] ⇌ L-Asparagine [cytosol] + H+ [cytosol] | several | - | PA0322 | -
DODECtex | n-Dodecane [extracellular space] ⇌ n-Dodecane [periplasm] | several | - | - | -
DODECtpp | n-Dodecane [periplasm] ⇌ n-Dodecane [cytosol] | several | - | - | -
TETDECtex | n-Tetradecane [extracellular space] ⇌ n-Tetradecane [periplasm] | several | - | - | -
TETDECtpp | n-Tetradecane [periplasm] ⇌ n-Tetradecane [cytosol] | several | - | - | -
HEXDECtex | n-Hexadecane [extracellular space] ⇌ n-Hexadecane [periplasm] | several | - | - | -
HEXDECtpp | n-Hexadecane [periplasm] ⇌ n-Hexadecane [cytosol] | several | - | - | -
ACGLUtex | N-Acetyl-L-glutamate [extracellular space] ⇌ N-Acetyl-L-glutamate [periplasm] | several | - | - | -
ACGLUtpp | N-Acetyl-L-glutamate [periplasm] ⇌ N-Acetyl-L-glutamate [cytosol] | several | - | - | -
H+-translocating NADH:quinone oxidoreductase | 2 H+ [cytosol] + NADH [cytosol] + Ubiquinone-8 [cytosol] → H+ [periplasm] + NAD+ [cytosol] + Ubiquinol-8 [cytosol] | several | 1.6.5.- | nqrA [PA2999] and nqrB [PA2998] and nqrC [PA2997] and nqrD [PA2996] and nqrE [PA2995] and nqrF [PA2994] | -
H+-translocating NADH:quinone oxidoreductase | 2 H+ [cytosol] + NADH [cytosol] + Ubiquinone-9 [cytosol] → H+ [periplasm] + NAD+ [cytosol] + Ubiquinol-9 [cytosol] | several | 1.6.5.- | nqrA [PA2999] and nqrB [PA2998] and nqrC [PA2997] and nqrD [PA2996] and nqrE [PA2995] and nqrF [PA2994] | -
PYOH2tex | reduced pyocyanin [cytosol] → reduced pyocyanin [extracellular space] | several | - | - | -
PYOtex | pyocyanin [extracellular space] → pyocyanin [cytosol] | several | - | - | -
5MEPCAtex | 5-methylphenazine-1-carboxylic acid betaine [cytosol] + H+ [extracellular space] ⇌ 5-methylphenazine-1-carboxylic acid betaine [extracellular space] + H+ [cytosol] | several | - | mexG [PA4205] and mexH [PA4206] and mexH [PA4206] and mexI [PA4207] and opmD [PA4208] | -
PCAtex | phenazine-1-carboxylic acid [extracellular space] → phenazine-1-carboxylic acid [cytosol] | several | - | - | -
PCAH2tex | reduced phenazine-1-carboxylic acid [cytosol] → reduced phenazine-1-carboxylic acid [extracellular space] | several | - | - | -
TYMtpp | Tyramine [periplasm] ⇌ Tyramine [cytosol] | several | - | - | -
CIO3pp_q8 | 3 H+ [cytosol] + 0.5 O2 [cytosol] + Ubiquinol-8 [cytosol] → H2O [cytosol] + 3 H+ [periplasm] + Ubiquinone-8 [cytosol] | several | 1.10.3.- | cioA [PA3930] and cioB [PA3929] | - Closed in the default model.
CIO3pp_q9 | 3 H+ [cytosol] + 0.5 O2 [cytosol] + Ubiquinol-9 [cytosol] → H2O [cytosol] + 3 H+ [periplasm] + Ubiquinone-9 [cytosol] | several | 1.10.3.- | cioA [PA3930] and cioB [PA3929] | - Closed in the default model.
CYTBO3_4pp_q9 | 4 H+ [cytosol] + 0.5 O2 [cytosol] + Ubiquinol-9 [cytosol] → H2O [cytosol] + 4 H+ [periplasm] + Ubiquinone-9 [cytosol] | several | 1.10.3.-, 2.5.1.- | cyoA [PA1317] and cyoB [PA1318] and cyoC [PA1319] and cyoD [PA1320] and cyoE [PA1321] | - Closed in the default model.
Transport of 23dhbzs (to cytosol) | 2,3-dihydroxybenzoylserine [periplasm] → 2,3-dihydroxybenzoylserine [cytosol] | several | - | - | -
rJB00271 | 2 Ferricytochrome c [cytosol] + 2 H+ [cytosol] + Ubiquinol-9 [cytosol] ⇌ 2 Ferrocytochrome c [cytosol] + 2 H+ [periplasm] + Ubiquinone-9 [cytosol] | several | 1.10.2.2 | PA4431 and PA4430 and PA4429 | -
Cytochrome c peroxidase | 2 Ferrocytochrome c [cytosol] + Hydrogen peroxide [periplasm] → 2 Ferricytochrome c [cytosol] + 2 H2O [periplasm] | several | 1.11.1.5 | ccpR [PA4587] | -
NIR1 | Ferrocytochrome c [cytosol] + H+ [periplasm] + Nitrite [periplasm] → Ferricytochrome c [cytosol] + H2O [periplasm] + Nitric oxide [periplasm] | several | 1.7.99.1, 1.7.2.1 | (nirS [PA0519] and nirM [PA0518]) or (nirS [PA0519] and nirC [PA0517]) | -
NORRDX1 | 2 Ferrocytochrome c [cytosol] + 2 Nitric oxide [periplasm] → 2 Ferricytochrome c [cytosol] + H2O [periplasm] + Nitrous oxide [periplasm] | several | 1.7.2.5 | norC [PA0523] and norB [PA0524] and PA0525 and nirM [PA0518] | -
CYTCBB4pp_1 | 2 Ferrocytochrome c [cytosol] + 4 H+ [cytosol] + 0.5 O2 [cytosol] → 2 Ferricytochrome c [cytosol] + H2O [cytosol] + 4 H+ [periplasm] | several | 1.9.3.1 | ccoP1 [PA1552] and ccoQ1 [PA1552.1] and ccoO1 [PA1553] and ccoN1 [PA1554] and cc4 [PA5490] | - Closed in the default model.
CYTCBB4pp_2 | 2 Ferrocytochrome c [cytosol] + 4 H+ [cytosol] + 0.5 O2 [cytosol] → 2 Ferricytochrome c [cytosol] + H2O [cytosol] + 4 H+ [periplasm] | several | 1.9.3.1 | ccoP2 [PA1555] and ccoQ1 [PA1552.1] and ccoO2 [PA1556] and ccoN2 [PA1557] and cc4 [PA5490] | - Closed in the default model.
CYTCBB4pp_3 | 2 Ferrocytochrome c [cytosol] + 4 H+ [cytosol] + 0.5 O2 [cytosol] → 2 Ferricytochrome c [cytosol] + H2O [cytosol] + 4 H+ [periplasm] | several | 1.9.3.1 | (ccoP1 [PA1552] and PA1855 and ccoO1 [PA1553] and PA1856 and cc4 [PA5490]) or (ccoP2 [PA1555] and ccoO2 [PA1556] and PA1855 and PA1856 and cc4 [PA5490]) | - Closed in the default model.
CYTCBB4pp_4 | 2 Ferrocytochrome c [cytosol] + 4 H+ [cytosol] + 0.5 O2 [cytosol] → 2 Ferricytochrome c [cytosol] + H2O [cytosol] + 4 H+ [periplasm] | several | 1.8.1.2 | (ccoP1 [PA1552] and PA4134 and ccoO1 [PA1553] and PA4133 and cc4 [PA5490]) or (ccoP2 [PA1555] and PA4134 and PA1855 and PA4133 and cc4 [PA5490]) | - Closed in the default model.
CYTCAA6pp | 2 Ferrocytochrome c [cytosol] + 6 H+ [cytosol] + 0.5 O2 [cytosol] → 2 Ferricytochrome c [cytosol] + H2O [cytosol] + 6 H+ [periplasm] | several | 1.9.3.1 | coxB [PA0105] and coxA [PA0106] and PA0107 and coIII [PA0108] and cc4 [PA5490] | - Closed in the default model.

Genes: PA2079, gltP, PA3858, PA3234, PA1288, PA2800, PA0215, PA0216, PA2338, PA2339, PA2340, PA2341, PA5094, PA5095, PA5096, PA4503, PA4504, PA4505, PA4506, PA0884, PA0885, PA0886, PA4431, PA4430, PA4429, ccpR, PA3314, PA3313, PA3315, PA3316, PA3376, PA3375, phnC, PA3383, phnE, PA0184, PA0185, PA2309, PA2308, PA2307, PA3447, PA3448, PA3449, PA3443, PA3442, algE, ppgL, PA1293, PA2351, PA2350, PA2349, PA5169, PA5168, PA5167, mucK, PA0443, PA0476, nuoA, nuoB, nuoD, nuoE, nuoF, nuoG, nuoH, nuoI, nuoJ, nuoK, nuoL, nuoM, nuoN, PA5468, PA0322, nirS, nirM, nirC, norC, norB, PA0525, nqrA, nqrB, nqrC, nqrD, nqrE, nqrF, mexG, mexH, mexI, opmD, ccoP1, ccoQ1, ccoO1, ccoN1, cc4, ccoP2, ccoO2, ccoN2, PA1855, PA1856, PA4134, PA4133, coxB, coxA, PA0107, coIII, cioA, cioB, cyoA, cyoB, cyoC, cyoD, cyoE

Subsystem: Transport